One subsystem of Shewanella_oneidensis_MR-1_SEED_model (cshenry/fba_tools), a genome-scale metabolic model of Shewanella oneidensis: 6 reactions and 5 genes.
The model file names no subsystems; reactions are grouped by the subsystem or pathway that their identifiers have in BiGG, VMH, KEGG or MetaCyc, so a group may be only a fragment of its pathway.

1. maltose glucohydrolase, EC 3.2.1.20
   H2O + Maltose -> 2 D-Glucose  (cytosol_0)
   Genes: fig|211586.9.peg.2186 or fig|211586.9.peg.1977

2. Amylomaltase (maltotetraose), EC 2.4.1.25, 2.4.1.8, 3.2.1.20
   Maltose + Maltotetraose <-> D-Glucose + Maltopentaose  (cytosol_0)
   Genes: fig|211586.9.peg.1347

3. Amylomaltase (maltopentaose), EC 2.4.1.25, 2.4.1.8, 3.2.1.20
   Maltose + Maltopentaose <-> D-Glucose + Maltohexaose  (cytosol_0)
   Genes: fig|211586.9.peg.1347

4. Amylomaltase (maltotriose), EC 2.4.1.25, 2.4.1.8, 3.2.1.20
   Maltose + Amylotriose <-> D-Glucose + Maltotetraose  (cytosol_0)
   Genes: fig|211586.9.peg.1347

5. ATP alpha D glucose 1 phosphate adenylyltransferase, EC 2.7.7.27
   ATP + Glucose-1-phosphate <-> PPi + ADPglucose  (cytosol_0)
   Genes: unknown gene and fig|211586.9.peg.1352

6. GTP:alpha-D-glucose-1-phosphate guanylyltransferase, EC 2.7.7.34
   GTP + Glucose-1-phosphate <-> PPi + GDP-glucose  (cytosol_0)
   Genes: fig|211586.9.peg.2209

Subsystem: Starch and sucrose metabolism